A KEGG organism pathway
Organism: Meleagris gallopavo (turkey) (Eukaryotes > Animals > Birds > Galliformes)
Derived from the reference map by orthology, which does not show that the pathway is active here.

[Reaction sequence 1]
1. Glycerone phosphate <=> D-Glyceraldehyde 3-phosphate. D-Glyceraldehyde 3-phosphate <=> Glycerone phosphate (R01015, EC 5.3.1.1). Catalysed by triosephosphate isomerase (TIM): TPI1 (100548630).
2. D-Glyceraldehyde 3-phosphate <=> 3-Phospho-D-glyceroyl phosphate. D-Glyceraldehyde 3-phosphate + Orthophosphate + NAD+ <=> 3-Phospho-D-glyceroyl phosphate + NADH + H+ (R01061, EC 1.2.1.12). Catalysed by glyceraldehyde 3-phosphate dehydrogenase (phosphorylating): GAPDH (100303685).
3. 3-Phospho-D-glyceroyl phosphate <=> 3-Phospho-D-glycerate. ATP + 3-Phospho-D-glycerate <=> ADP + 3-Phospho-D-glyceroyl phosphate (R01512, EC 2.7.2.3). Catalysed by phosphoglycerate kinase: PGK1 (100550807).
4. 3-Phospho-D-glycerate <=> 2-Phospho-D-glycerate. 2-Phospho-D-glycerate <=> 3-Phospho-D-glycerate (R01518, EC 5.4.2.11). Catalysed by 2,3-bisphosphoglycerate-dependent phosphoglycerate mutase: PGAM1 (100549320).
5. 2-Phospho-D-glycerate <=> Phosphoenolpyruvate. 2-Phospho-D-glycerate <=> Phosphoenolpyruvate + H2O (R00658, EC 4.2.1.11). Catalysed by enolase 1/2/3: ENO2 (100540825), ENO1 (100543180); enolase 4: ENO4 (100549731).
6. Phosphoenolpyruvate => Pyruvate. ATP + Pyruvate <=> ADP + Phosphoenolpyruvate (R00200, EC 2.7.1.40). Catalysed by pyruvate kinase: PKM (100541568).

[Reaction sequence 2]
1. Ammonia => Carbamoyl phosphate. 2 ATP + Ammonia + CO2 + H2O <=> 2 ADP + Orthophosphate + Carbamoyl phosphate (R00149, EC 6.3.4.16). Catalysed by carbamoyl-phosphate synthase (ammonia): CPS1 (100539661).
2. Carbamoyl phosphate + L-Ornithine => L-Citrulline. Carbamoyl phosphate + L-Ornithine <=> Orthophosphate + L-Citrulline (R01398, EC 2.1.3.3). Catalysed by ornithine carbamoyltransferase: OTC (100543446).
3. L-Citrulline + L-Aspartate => N-(L-Arginino)succinate. ATP + L-Citrulline + L-Aspartate <=> AMP + Diphosphate + N-(L-Arginino)succinate (R01954, EC 6.3.4.5). Catalysed by argininosuccinate synthase: ASS1 (100550559).
4. N-(L-Arginino)succinate => L-Arginine + Fumarate. N-(L-Arginino)succinate <=> Fumarate + L-Arginine (R01086, EC 4.3.2.1). Catalysed by argininosuccinate lyase: 100546369, 100546521.
5. L-Arginine => L-Ornithine + Urea. L-Arginine + H2O <=> L-Ornithine + Urea (R00551, EC 3.5.3.1). Catalysed by arginase: ARG2 (100540537).

[Reaction sequence 3]
1. D-Fructose 6-phosphate + D-Glyceraldehyde 3-phosphate <=> D-Erythrose 4-phosphate + D-Xylulose 5-phosphate (R01067, EC 2.2.1.1). Catalysed by transketolase: TKT (100545441).
2. D-Erythrose 4-phosphate + D-Fructose 6-phosphate <=> Sedoheptulose 7-phosphate + D-Glyceraldehyde 3-phosphate. Sedoheptulose 7-phosphate + D-Glyceraldehyde 3-phosphate <=> D-Erythrose 4-phosphate + D-Fructose 6-phosphate (R08575, EC 2.2.1.2). Catalysed by transaldolase: TALDO1 (100543617).
3. Sedoheptulose 7-phosphate + D-Glyceraldehyde 3-phosphate <=> D-Ribose 5-phosphate + D-Xylulose 5-phosphate (R01641, EC 2.2.1.1). Catalysed by transketolase: TKT.
4. D-Xylulose 5-phosphate <=> D-Ribulose 5-phosphate. D-Ribulose 5-phosphate <=> D-Xylulose 5-phosphate (R01529, EC 5.1.3.1). Catalysed by ribulose-phosphate 3-epimerase: RPE (104911631).
5. D-Ribulose 5-phosphate <=> D-Ribose 5-phosphate. D-Ribose 5-phosphate <=> D-Ribulose 5-phosphate (R01056, EC 5.3.1.6). Catalysed by ribose 5-phosphate isomerase A: RPIA (100538675).

[Reaction sequence 4]
1. Oxaloacetate + Acetyl-CoA => Citrate. Citrate + CoA <=> Acetyl-CoA + H2O + Oxaloacetate (R00351, EC 2.3.3.1). Catalysed by citrate synthase: CS (100541642).
2. Citrate => Isocitrate. Citrate <=> cis-Aconitate + H2O (R01325, EC 4.2.1.3). Catalysed by aconitate hydratase: ACO1 (100544784), ACO2 (100546629). Then: Isocitrate <=> cis-Aconitate + H2O (R01900, EC 4.2.1.3). Catalysed by aconitate hydratase: ACO1, ACO2. Alternatively: Citrate <=> Isocitrate (R01324, EC 4.2.1.3). Catalysed by aconitate hydratase: ACO1, ACO2.
3. Isocitrate => 2-Oxoglutarate. Isocitrate + NADP+ <=> Oxalosuccinate + NADPH + H+ (R01899, EC 1.1.1.42). Catalysed by isocitrate dehydrogenase: IDH1 (100543780), IDH2 (100550980). Then: Oxalosuccinate <=> 2-Oxoglutarate + CO2 (R00268, EC 1.1.1.42). Catalysed by isocitrate dehydrogenase: IDH1, IDH2. Alternatively: Isocitrate + NADP+ <=> 2-Oxoglutarate + CO2 + NADPH + H+ (R00267, EC 1.1.1.42). Catalysed by isocitrate dehydrogenase: IDH1, IDH2. Alternatively: Isocitrate + NAD+ <=> 2-Oxoglutarate + CO2 + NADH + H+ (R00709, EC 1.1.1.41). Catalysed by isocitrate dehydrogenase (NAD+): IDH3B (100538992), IDH3A (100549122).

[Reaction sequence 5]
1. 3-Phospho-D-glycerate <=> 3-Phosphonooxypyruvate. 3-Phospho-D-glycerate + NAD+ <=> 3-Phosphonooxypyruvate + NADH + H+ (R01513, EC 1.1.1.95). Catalysed by D-3-phosphoglycerate dehydrogenase / 2-oxoglutarate reductase: PHGDH (100540490).
2. 3-Phosphonooxypyruvate <=> O-Phospho-L-serine. O-Phospho-L-serine + 2-Oxoglutarate <=> 3-Phosphonooxypyruvate + L-Glutamate (R04173, EC 2.6.1.52). Catalysed by phosphoserine aminotransferase: PSAT1 (100544529).
3. O-Phospho-L-serine => L-Serine. O-Phospho-L-serine + H2O <=> L-Serine + Orthophosphate (R00582, EC 3.1.3.3). Catalysed by phosphoserine phosphatase: PSPH (100546058).

[Reaction sequence 6]
1. L-Glutamate => L-Glutamyl 5-phosphate. ATP + L-Glutamate <=> ADP + L-Glutamyl 5-phosphate (R00239, EC 2.7.2.11). Catalysed by delta-1-pyrroline-5-carboxylate synthetase: ALDH18A1 (100547528).
2. L-Glutamyl 5-phosphate => L-Glutamate 5-semialdehyde. L-Glutamate 5-semialdehyde + Orthophosphate + NADP+ <=> L-Glutamyl 5-phosphate + NADPH + H+ (R03313, EC 1.2.1.41). Catalysed by delta-1-pyrroline-5-carboxylate synthetase: ALDH18A1.
3. L-Glutamate 5-semialdehyde => (S)-1-Pyrroline-5-carboxylate. L-Glutamate 5-semialdehyde <=> (S)-1-Pyrroline-5-carboxylate + H2O (R03314). Non-enzymatic.
4. (S)-1-Pyrroline-5-carboxylate => L-Proline. L-Proline + NADP+ <=> (S)-1-Pyrroline-5-carboxylate + NADPH + H+ (R01251, EC 1.5.1.2). Catalysed by pyrroline-5-carboxylate reductase: PYCR3 (100543047), PYCR1 (100545444).

[Reaction sequence 7]
1. L-Serine + L-Homocysteine => L-Cystathionine. L-Serine + L-Homocysteine <=> L-Cystathionine + H2O (R01290, EC 4.2.1.22). Catalysed by cystathionine beta-synthase: LOC100550886 (100550886), LOC100551038 (100551038).
2. L-Cystathionine => L-Cysteine. L-Cystathionine + H2O <=> L-Cysteine + Ammonia + 2-Oxobutanoate (R01001, EC 4.4.1.1). Catalysed by cystathionine gamma-lyase: CTH (100541672).

[Further reactions]
- 3-Methyl-2-oxobutanoic acid <=> L-Valine. L-Valine + 2-Oxoglutarate <=> 3-Methyl-2-oxobutanoic acid + L-Glutamate (R01214, EC 2.6.1.42). Catalysed by branched-chain amino acid aminotransferase: BCAT1 (100539235).
- (S)-3-Methyl-2-oxopentanoic acid <=> L-Isoleucine. L-Isoleucine + 2-Oxoglutarate <=> (S)-3-Methyl-2-oxopentanoic acid + L-Glutamate (R02199, EC 2.6.1.42). Catalysed by branched-chain amino acid aminotransferase: BCAT1.
- L-Homocysteine => L-Methionine. 5-Methyltetrahydrofolate + L-Homocysteine <=> Tetrahydrofolate + L-Methionine (R00946, EC 2.1.1.13). Catalysed by 5-methyltetrahydrofolate--homocysteine methyltransferase: MTR (100549200).
- L-Threonine => 2-Oxobutanoate. L-Threonine <=> 2-Oxobutanoate + Ammonia (R00996, EC 4.3.1.19). Catalysed by threonine dehydratase: LOC100538632 (100538632); L-serine/L-threonine ammonia-lyase: SDSL (100539678).
- L-Methionine => S-Adenosyl-L-methionine. Orthophosphate + Diphosphate + S-Adenosyl-L-methionine <=> ATP + L-Methionine + H2O (R00177, EC 2.5.1.6). Catalysed by S-adenosylmethionine synthetase: MAT2B (100541676), LOC100542503 (100542503), MAT1A (100550855), MAT2A (104916409).
- N-Acetylornithine => L-Ornithine. N-Acetylornithine + H2O <=> Acetate + L-Ornithine (R00669, EC 3.5.1.14). Catalysed by aminoacylase: ACY1 (100550404).
- D-Fructose 6-phosphate <=> D-Fructose 1,6-bisphosphate. ATP + D-Fructose 6-phosphate <=> ADP + D-Fructose 1,6-bisphosphate (R00756, EC 2.7.1.11). Catalysed by 6-phosphofructokinase 1: PFKL (100540026), PFKM (100547454), PFKP (100549777), 104911398.
- D-Fructose 1,6-bisphosphate <=> D-Glyceraldehyde 3-phosphate. D-Fructose 1,6-bisphosphate <=> Glycerone phosphate + D-Glyceraldehyde 3-phosphate (R01068, EC 4.1.2.13). Catalysed by fructose-bisphosphate aldolase, class I: ALDOB (100538763), ALDOC (100540715).
- Phenylpyruvate => L-Phenylalanine. L-Phenylalanine + 2-Oxoglutarate <=> Phenylpyruvate + L-Glutamate (R00694, EC 2.6.1.1). Catalysed by aspartate aminotransferase, cytoplasmic: GOT1 (100546713); aspartate aminotransferase, mitochondrial: GOT2 (100547588).
- 3-(4-Hydroxyphenyl)pyruvate => L-Tyrosine. L-Tyrosine + 2-Oxoglutarate <=> 3-(4-Hydroxyphenyl)pyruvate + L-Glutamate (R00734, EC 2.6.1.1). Catalysed by aspartate aminotransferase, cytoplasmic: GOT1; aspartate aminotransferase, mitochondrial: GOT2.
- D-Ribose 5-phosphate => 5-Phospho-alpha-D-ribose 1-diphosphate. ATP + D-Ribose 5-phosphate <=> AMP + 5-Phospho-alpha-D-ribose 1-diphosphate (R01049, EC 2.7.6.1). Catalysed by ribose-phosphate pyrophosphokinase: PRPS1 (100542009), PRPS2 (100542827).
- L-Aspartate <=> Oxaloacetate. L-Aspartate + 2-Oxoglutarate <=> Oxaloacetate + L-Glutamate (R00355, EC 2.6.1.1). Catalysed by aspartate aminotransferase, cytoplasmic: GOT1; aspartate aminotransferase, mitochondrial: GOT2.
- L-Aspartate => L-Asparagine. ATP + L-Aspartate + L-Glutamine + H2O <=> AMP + Diphosphate + L-Asparagine + L-Glutamate (R00578, EC 6.3.5.4). Catalysed by asparagine synthase (glutamine-hydrolysing): ASNS (100542277).
- L-Glutamate => L-Glutamine. ATP + L-Glutamate + Ammonia <=> ADP + Orthophosphate + L-Glutamine (R00253, EC 6.3.1.2). Catalysed by glutamine synthetase: 100539008, GLUL (100545435).
- L-Threonine <=> Glycine. L-Threonine <=> Glycine + Acetaldehyde (R00751, EC 4.1.2.48). Catalysed by threonine aldolase: 100547437.
- Glycine <=> L-Serine. 5,10-Methylenetetrahydrofolate + Glycine + H2O <=> Tetrahydrofolate + L-Serine (R00945, EC 2.1.2.1). Catalysed by glycine hydroxymethyltransferase: SHMT1 (100545847), SHMT2 (104916864).
- L-Serine => Pyruvate. L-Serine <=> Pyruvate + Ammonia (R00220, EC 4.3.1.17, 4.3.1.19). Catalysed by threonine dehydratase: LOC100538632; L-serine/L-threonine ammonia-lyase: SDSL.
- 2-Oxoglutarate <=> L-Glutamate. L-Alanine + 2-Oxoglutarate <=> Pyruvate + L-Glutamate (R00258, EC 2.6.1.2). Catalysed by alanine transaminase: GPT2 (100550762).
- (S)-1-Pyrroline-5-carboxylate => L-Proline. L-Proline + NAD+ <=> (S)-1-Pyrroline-5-carboxylate + NADH + H+ (R01248, EC 1.5.1.2). Catalysed by pyrroline-5-carboxylate reductase: PYCR3, PYCR1.
- L-Phenylalanine => L-Tyrosine. Tetrahydrobiopterin + L-Phenylalanine + Oxygen <=> Dihydrobiopterin + L-Tyrosine + H2O (R01795, EC 1.14.16.1). Catalysed by phenylalanine-4-hydroxylase: PAH (100543812).
- L-Leucine <=> 4-Methyl-2-oxopentanoate. L-Leucine + 2-Oxoglutarate <=> 4-Methyl-2-oxopentanoate + L-Glutamate (R01090, EC 2.6.1.42). Catalysed by branched-chain amino acid aminotransferase: BCAT1.

The pathway described above: Biosynthesis of amino acids - Meleagris gallopavo (turkey)
KEGG pathway mgp01230
Class: Pathway map

This map presents a modular architecture of the biosynthesis pathways of twenty amino acids, which may be viewed as consisting of the core part and its extensions. The core part is the KEGG module for conversion of three-carbon compounds from glyceraldehyde-3P to pyruvate, together with the pathways around serine and glycine. This KEGG module is the most conserved one in the KEGG MODULE database and is found in almost all the completely sequenced genomes. The extensions are the pathways containing the reaction modules RM001, RM033, RM032, and RM002 for biosynthesis of branched-chain amino acids (left) and basic amino acids (bottom), and the pathways for biosynthesis of histidine and aromatic amino acids (top right). It is interesting to note that the so-called essential amino acids that cannot be synthesized in human and other organisms generally appear in these extensions. Furthermore, the bottom extension of basic amino acids appears to be most divergent containing multiple pathways for lysine biosynthesis and multiple gene sets for arginine biosynthesis.

[Modules complete in this genome]
- Serine biosynthesis, glycerate-3P => serine (M00020)
- Urea cycle (M00029)
- Cysteine biosynthesis, homocysteine + serine => cysteine (M00338)
- Citrate cycle, first carbon oxidation, oxaloacetate => 2-oxoglutarate (M00010)
- Glycolysis, core module involving three-carbon compounds (M00002)
- PRPP biosynthesis, ribose-5P => PRPP (M00005)
- Pentose phosphate pathway, non-oxidative phase, fructose-6P => ribose-5P (M00007)
- Proline biosynthesis, glutamate => proline (M00015)
- Arginine biosynthesis, ornithine => arginine (M00844)
